One subsystem of AGORA2 Staphylococcus aureus M1076, a genome-scale metabolic model of Staphylococcus aureus M1076, version 2.01: 8 reactions and 8 genes.

- L-alanine + H2O + NAD+ => H+ + NADH + Ammonium + Pyruvate in the cytosol. L-alanine dehydrogenase (EC 1.4.1.1), encoded by 1158464.3.930.peg or 1158464.3.1260.peg.
- L-alanine <=> D-alanine in the cytosol. Alanine Racemase (EC 5.1.1.1), encoded by 1158464.3.1608.peg. Rhea 20252; KEGG R00401; MetaNetX MNXR95693.
- 2 D-alanine + ATP => ADP + D-Alanyl-D-alanine + H+ + phosphate in the cytosol. D-alanine--D-alanine ligase (EC 6.3.2.4), no gene assigned. MetaNetX MNXR614.
- N(omega)-(L-Arginino)succinate <=> L-arginine + Fumarate in the cytosol. Argininosuccinate Lyase (EC 4.3.2.1), encoded by 1158464.3.1456_25.peg or 1158464.3.452_26.peg. Rhea 24023; KEGG R01086; MetaNetX MNXR95948.
- L-aspartate + ATP + L-citrulline => AMP + N(omega)-(L-Arginino)succinate + H+ + Diphosphate in the cytosol. Argininosuccinate Synthase (EC 6.3.4.5), encoded by 1158464.3.453_23.peg. Rhea 10935; KEGG R01954; MetaNetX MNXR95949.
- L-aspartate + ATP + L-glutamine + H2O => AMP + L-asparagine + L-glutamate + H+ + Diphosphate in the cytosol. Asparagine Synthase (Glutamine-Hydrolysing) (EC 6.3.5.4), no gene assigned. Rhea 12231; KEGG R00578; MetaNetX MNXR96059.
- L-asparagine + H2O => L-aspartate + Ammonium in the cytosol. L-Asparagine Amidohydrolase / Cyanoamino Acid Metabolism / Nitrogen Metabolism Ec:3.5.1.1 Ec:3.5.1.38, encoded by 1158464.3.968_15.peg. MetaNetX MNXR81754.
- 2-Oxoglutarate + L-aspartate <=> L-glutamate + Oxaloacetate in the cytosol. Aspartate Transaminase (EC 2.6.1.1), encoded by 1158464.3.1485.peg. Rhea 21827; KEGG R00355; MetaNetX MNXR96079.

Subsystem: Alanine and aspartate metabolism